Pathway: Ribosome biogenesis in eukaryotes - Bifidobacterium catenulatum DSM 16992 = JCM 1194 = LMG 11043
KEGG pathway bcat03008
Organism: Bifidobacterium catenulatum DSM 16992 = JCM 1194 = LMG 11043 (Prokaryotes > Bacteria > Actinomycetota > Bifidobacterium)
Derived from the reference map by orthology, which does not show that the pathway is active here.
Only part of this genome's gene assignments is listed here.
Class: Genetic Information Processing > Translation

Ribosomes are the cellular factories responsible for making proteins. In eukaryotes, ribosome biogenesis involves the production and correct assembly of four rRNAs and about 80 ribosomal proteins. It requires hundreds of factors not present in the mature particle. In the absence of these proteins, ribosome biogenesis is stalled and cell growth is terminated even under optimal growth conditions. The primary pre-rRNA transcript is assembled into the 90S pre-ribosome, which contains both 40S and 60S assembly factors. Within this complex, the pre-rRNA is cleaved. pre-60S ribosomes are subjected to several sequential processing steps in the nucleoplasm involving numerous assembly intermediates before it is exported to the cytoplasm and matured into the 60S ribosomal subunit. The pre-40S ribosome is matured to the small ribosomal subunit in the cytoplasm by cleavage.

Genes:
- BBCT_0200: ribonuclease III [K03685; EC 3.1.26.3]
